Taurine and hypotaurine metabolism in Mycoplasma hominis (strain ATCC 23114 / NBRC 14850 / NCTC 10111 / PG21)
Subsystem of Path2Models BMID000000141306, a genome-scale metabolic model of Mycoplasma hominis (strain ATCC 23114 / NBRC 14850 / NCTC 10111 / PG21). It holds 1 reaction and 2 genes.
The model assigns no subsystems; reactions are grouped by the KEGG pathway of their KEGG reaction, so a group may be only a fragment of its pathway. Arrows are two-way because the pipeline did not curate directions.

1. ATP:acetate phosphotransferase (MNXR390_i), EC 2.7.2.1, 2.7.2.15
   acetyl phosphate(2-) + ADP <=> acetate + ATP  (intracellular)
   Genes: MHO_3840 or MetaCyc_GBZD_419_MONOMER

Genes: MHO_3840, MetaCyc_GBZD_419_MONOMER